One subsystem of AGORA2 Ruminiclostridium thermocellum DSM 2360, a genome-scale metabolic model of Ruminiclostridium thermocellum DSM 2360, version 2.01: 12 reactions and 17 genes.

1. N-Acetylglucosamine-6-Phosphate Deacetylase, EC 3.5.1.25
   N-acetyl-D-glucosamine 6-phosphate(2-) + H2O → Acetate + D-Glucosamine 6-phosphate  (cytosol)
   Genes: LQRI_RS14610

2. Hexosaminidase, EC 3.2.1.52
   N,N-diacetylchitobiose + H2O ⇌ 2 N-acetyl-D-glucosamine  (cytosol)
   Genes: LQRI_RS09670

3. CDPglucose 4,6-hydro-lyase, EC 4.2.1.45
   CDPglucose → CDP-4-dehydro-6-deoxy-D-glucose + H2O  (cytosol)
   Genes: LQRI_RS00760

4. Glutamine-Fructose-6-Phosphate Transaminase, EC 2.6.1.16
   D-Fructose 6-phosphate + L-glutamine → D-Glucosamine 6-phosphate + L-glutamate  (cytosol)
   Genes: LQRI_RS05600

5. UDP-N-Acetylglucosamine Diphosphorylase, EC 2.7.7.23
   N-Acetyl-D-glucosamine 1-phosphate + H+ + UTP → Diphosphate + UDP-N-acetyl-alpha-D-glucosamine(2-)  (cytosol)
   Genes: LQRI_RS01105 and LQRI_RS01105

6. UDP-N-acetylglucosamine 2-epimerase, EC 5.1.3.14
   UDP-N-acetyl-alpha-D-glucosamine(2-) ⇌ UDP-N-acetyl-D-mannosamine  (cytosol)
   Genes: LQRI_RS00965

7. beta-1,4-N-acetylmannosaminyltransferase, EC 2.4.1.187
   UDP-N-acetyl-D-mannosamine + Undecaprenyl diphospho N-acetyl-glucosamine ⇌ N-Acetyl-beta-D-mannosaminyl-1,4-N-acetyl-D- glucosaminyldiphosphoundecaprenol + H+ + UDP  (cytosol)
   Genes: LQRI_RS01505

8. UDP-N-acetyl-D-glucosamine 2-epimerase (Hydrolysis), EC 3.2.1.183, 5.1.3.14, 5.1.3.7
   H2O + UDP-N-acetyl-alpha-D-glucosamine(2-) ⇌ N-acetyl-D-mannosamine + H+ + UDP  (cytosol)
   Genes: LQRI_RS00965

9. N-acetylneuraminate synthase, EC 2.5.1.56, 4.1.3.19
   N-acetyl-D-mannosamine + H2O + Phosphoenolpyruvate → N-acetylneuraminate + phosphate  (cytosol)
   Genes: LQRI_RS14875

10. CMP Sialic Acid Synthase, EC 2.7.7.43
   N-acetylneuraminate + CTP → CMP-N-acetyl-beta-neuraminate(2-) + Diphosphate  (cytosol)
   Genes: LQRI_RS14840

11. UDP-N-Acetylglucosamine 4-Epimerase, EC 5.1.3.7
   UDP-N-acetyl-alpha-D-glucosamine(2-) ⇌ UDP-N-acetyl-D-galactosamine(2-)  (cytosol)
   Genes: LQRI_RS00745 or LQRI_RS10415 or LQRI_RS14830 or LQRI_RS01185

12. UDP-N-acetylglucosamine 1-carboxyvinyltransferase (EC 2.5.1.7)
   Phosphoenolpyruvate + UDP-N-acetyl-alpha-D-glucosamine(2-) ⇌ phosphate + UDP-N-acetyl-3-O-(1-carboxyvinyl)-D-glucosamine  (cytosol)
   Genes: LQRI_RS06335 or LQRI_RS01035 or LQRI_RS09030 or LQRI_RS15315

Subsystem: Aminosugar metabolism